Gut microbiome atlas model msp_0039: Lysine degradation
Organism: Lachnospiraceae bacterium hRUG904 / Clostridiales bacterium RUG495 / [Clostridium] sp. CAG:127 (metagenomic species pangenome msp_0039)
3 reactions.
The model file names no subsystems; reactions are grouped by the subsystem or pathway that their identifiers have in BiGG, VMH, KEGG or MetaCyc, so a group may be only a fragment of its pathway.

- L-Lysine + H+ → CO2 + Cadaverine in the cytosol. L-Lysine carboxy-lyase (EC 4.1.1.18), no gene assigned.
- Glycine + 4-Trimethylammoniobutanal ⇌ 3-Hydroxy-N6,N6,N6-trimethyl-L-lysine in the cytosol. 5,10-Methylenetetrahydrofolate:glycine hydroxymethyltransferase (EC 2.1.2.1, 4.1.2.-), no gene assigned.
- D-Lysine + 2-Oxo acid ⇌ H+ + 2-Oxo-6-aminocaproate + D-Amino acid in the cytosol. D-Lysine:2-oxocarboxylate aminotransferase (EC 2.6.1.21), no gene assigned.